AGORA2 Cutibacterium acnes HL013PA1: Purine catabolism
Organism: Cutibacterium acnes HL013PA1
13 reactions and 14 genes.

- 5-amino-1-(5-phospho-D-ribosyl)imidazole-4-carboxylate + proton -> 5-amino-1-(5-phospho-D-ribosyl)imidazole + Carbon dioxide in the cytosol. 5aizc decarboxylase (EC 4.1.1.21), encoded by (HMPREF9567_RS01420 and HMPREF9567_RS01415) or HMPREF9567_RS01415 or HMPREF9567_RS01420. MetaNetX MNXR81638.
- 5-Hydroxyisourate + Water <-> 5-Hydroxy-2-oxo-4-ureido-2,5-dihydro-1H-imidazole-5-carboxylate + proton in the cytosol. 5-Hydroxyisourate amidohydrolase, encoded by WP_002525001.1 or HMPREF9567_RS05450.
- Adenosine + Water + proton -> Inosine + Ammonium in the cytosol. Adenosine Deaminase (EC 3.5.4.4), encoded by HMPREF9567_RS02720 or WP_002519568.1. Rhea 24411; KEGG R01560; MetaNetX MNXR95432.
- Inosine + hydrogenphosphate <-> Hypoxanthine + alpha-D-Ribose 1-phosphate in the cytosol. Purine-Nucleoside Phosphorylase (Inosine) (EC 2.4.2.1, 2.4.2.15), encoded by HMPREF9567_RS00855 or WP_002519602.1. Rhea 27649; KEGG R01863; MetaNetX MNXR103347.
- Deoxyinosine + hydrogenphosphate <-> 2-Deoxy-D-ribose 1-phosphate + Hypoxanthine in the cytosol. Purine-Nucleoside Phosphorylase (Deoxyinosine) (EC 2.4.2.1, 2.4.2.4), encoded by HMPREF9567_RS00855 or WP_002519602.1. Rhea 27753; KEGG R02748; MetaNetX MNXR103348.
- 2-deoxyadenosine + hydrogenphosphate <-> 2-Deoxy-D-ribose 1-phosphate + Adenine in the cytosol. Purine-Nucleoside Phosphorylase (Deoxyadenosine) (EC 2.4.2.1), encoded by HMPREF9567_RS00855 or WP_002519602.1. Rhea 27745; KEGG R02557; MetaNetX MNXR103344.
- Deoxyguanosine + hydrogenphosphate <-> 2-Deoxy-D-ribose 1-phosphate + Guanine in the cytosol. Purine-Nucleoside Phosphorylase (Deoxyguanosine) (EC 2.4.2.1, 2.4.2.4), encoded by HMPREF9567_RS00855 or WP_002519602.1. Rhea 27741; KEGG R01969; MetaNetX MNXR103346.
- Guanine + Water + proton -> Ammonium + Xanthine in the cytosol. Guanine Deaminase (EC 3.5.4.3), encoded by HMPREF9567_RS02720 or WP_002519568.1. Rhea 14668; KEGG R01676; MetaNetX MNXR100464.
- Diphosphate + Xanthosine 5-phosphate <-> 5-Phospho-alpha-D-ribose 1-diphosphate + Xanthine in the cytosol. Xanthine phosphoribosyltransferase, reversible (EC 2.4.2.22, 2.4.2.8), encoded by HMPREF9567_RS09500 or HMPREF9567_RS03760. MetaNetX MNXR70076.
- Guanosine + hydrogenphosphate <-> Guanine + alpha-D-Ribose 1-phosphate in the cytosol. Purine-Nucleoside Phosphorylase (Guanosine) (EC 2.4.2.1, 2.4.2.15), encoded by HMPREF9567_RS00855 or WP_002519602.1. Rhea 13236; KEGG R02147; MetaNetX MNXR103345.
- Nebularine + hydrogenphosphate <-> Purine + alpha-D-Ribose 1-phosphate in the cytosol. Purine nucleoside:orthophosphate ribosyltransferase, encoded by WP_002519602.1.
- Adenosine + Water -> Adenine + D-ribose in the cytosol. adenosine hydrolase (EC 3.2.2.8), encoded by WP_002524445.1 or HMPREF9567_RS03045. MetaNetX MNXR68287.
- Water + IMP -> Inosine + hydrogenphosphate in the cytosol. 5-Nucleotidase (IMP) (EC 3.1.3.5, 3.1.3.99), encoded by HMPREF9567_RS02955 or HMPREF9567_RS02960. Rhea 27721; KEGG R01126; MetaNetX MNXR102030.